Lactobacillus plantarum strain TL2766 (Tjmoutinho/Lactobacillus): Steroid biosynthesis
Organism: Lactiplantibacillus plantarum
3 reactions and 1 gene.
The model file names no subsystems; reactions are grouped by the subsystem or pathway that their identifiers have in BiGG, VMH, KEGG or MetaCyc, so a group may be only a fragment of its pathway.

1. rxn07312 (rxn07312_c), EC 2.1.1.41
   S-Adenosyl-L-methionine + Cycloartenol <-> S-Adenosyl-homocysteine + H+ + 24-Methylenecycloartanol  (cytosol)
   Genes: 1590_._270_._peg_._420

2. S-Adenosyl-L-methionine:zymosterol C-methyltransferase (rxn03063_c), EC 2.1.1.41
   S-Adenosyl-L-methionine + Zymosterol <-> S-Adenosyl-homocysteine + H+ + Fecosterol  (cytosol)
   Genes: 1590_._270_._peg_._420

3. (S)-2,3-Epoxysqualene mutase (cyclizing, lanosterol-forming) (rxn02290_c), EC 5.4.99.7
   Lanosterol -> Squalene 2,3-oxide  (cytosol)